Aminosugar metabolism in Streptococcus pneumoniae GA47562
Subsystem of AGORA2 Streptococcus pneumoniae GA47562, a genome-scale metabolic model of Streptococcus pneumoniae GA47562, version 2.01. It holds 13 reactions and 19 genes.

reaction | equation | compartment | EC | gene rule | PMID
ACNML: N-Acetylneuraminate lyase | N-acetylneuraminate → N-acetyl-D-mannosamine + Pyruvate | cytosol | 4.1.3.3 | CN18_RS06445 or CN18_RS10630 | -
AMANK: N-Acetyl-D-Mannosamine Kinase | N-acetyl-D-mannosamine + ATP → N-acetyl-D-mannosamine 6-phosphate(2-) + ADP + H+ | cytosol | 2.7.1.60 | CN18_RS06470 or CN18_RS13080 or CN18_RS10625 | -
AMANAPEr: N-acetylmannosamine 6-phosphate epimerase | N-acetyl-D-mannosamine 6-phosphate(2-) ⇌ N-acetyl-D-glucosamine 6-phosphate(2-) | cytosol | 5.1.3.9 | CN18_RS10665 or CN18_RS06440 | -
AGDC: N-Acetylglucosamine-6-Phosphate Deacetylase | N-acetyl-D-glucosamine 6-phosphate(2-) + H2O → Acetate + D-Glucosamine 6-phosphate | cytosol | 3.5.1.25 | CN18_RS12550 | -
G6PDA: Glucosamine-6-Phosphate Deaminase | D-Glucosamine 6-phosphate + H2O → D-Fructose 6-phosphate + Ammonium | cytosol | 3.5.99.6 | CN18_RS06070 | -
GF6PTA: Glutamine-Fructose-6-Phosphate Transaminase | D-Fructose 6-phosphate + L-glutamine → D-Glucosamine 6-phosphate + L-glutamate | cytosol | 2.6.1.16 | 760841.3.254.peg | -
AHEXASE3: Hexosaminidase | N,N-diacetylchitobiose + H2O ⇌ 2 N-acetyl-D-glucosamine | cytosol | 3.2.1.52 | CN18_RS03315 | -
CMPSAS: CMP Sialic Acid Synthase | N-acetylneuraminate + CTP → CMP-N-acetyl-beta-neuraminate(2-) + Diphosphate | cytosol | 2.7.7.43 | CN18_RS05910 | -
UAGDP: UDP-N-Acetylglucosamine Diphosphorylase | N-Acetyl-D-glucosamine 1-phosphate + H+ + UTP → Diphosphate + UDP-N-acetyl-alpha-D-glucosamine(2-) | cytosol | 2.7.7.23 | 760841.3.1173_5_4.peg | -
UAG2E: UDP-N-acetylglucosamine 2-epimerase | UDP-N-acetyl-alpha-D-glucosamine(2-) ⇌ UDP-N-acetyl-D-mannosamine | cytosol | 5.1.3.14 | - | -
UACMAMAT: beta-1,4-N-acetylmannosaminyltransferase | UDP-N-acetyl-D-mannosamine + Undecaprenyl diphospho N-acetyl-glucosamine ⇌ N-Acetyl-beta-D-mannosaminyl-1,4-N-acetyl-D- glucosaminyldiphosphoundecaprenol + H+ + UDP | cytosol | 2.4.1.187 | - | -
UAG4E: UDP-N-Acetylglucosamine 4-Epimerase | UDP-N-acetyl-alpha-D-glucosamine(2-) ⇌ UDP-N-acetyl-D-galactosamine(2-) | cytosol | 5.1.3.7 | CN18_RS11310 or CN18_RS10335 or CN18_RS09050 or CN18_RS11495 | -
UAGCVT_r: UDP-N-acetylglucosamine 1-carboxyvinyltransferase (EC 2.5.1.7) | Phosphoenolpyruvate + UDP-N-acetyl-alpha-D-glucosamine(2-) ⇌ phosphate + UDP-N-acetyl-3-O-(1-carboxyvinyl)-D-glucosamine | cytosol | 2.5.1.7 | CN18_RS12060 or CN18_RS09165 | -

Genes: CN18_RS06445, CN18_RS10630, CN18_RS12550, CN18_RS03315, CN18_RS10665, CN18_RS06440, CN18_RS06470, CN18_RS13080, CN18_RS10625, CN18_RS05910, CN18_RS06070, 760841.3.254.peg, CN18_RS11310, CN18_RS10335, CN18_RS09050, CN18_RS11495, CN18_RS12060, CN18_RS09165, 760841.3.1173_5_4.peg